# Bacterial chemotaxis - Rhodopseudomonas sp. P1
KEGG pathway rhoe02030
Organism: Rhodopseudomonas sp. P1 (Prokaryotes > Bacteria > Alphaproteobacteria > Rhodopseudomonas)
Derived from the reference map by orthology, which does not show that the pathway is active here.
Only part of this genome's gene assignments is listed here.
Class: Cellular Processes > Cell motility

Chemotaxis is the process by which cells sense chemical gradients in their environment and then move towards more favorable conditions. In chemotaxis, events at the receptors control autophosphorylation of the CheA histidine kinase, and the phosphohistidine is the substrate for the response regulator CheY, which catalyzes the transfer of the phosphoryl group to a conserved aspartate. The resulting CheY-P can interact with the switch mechanism in the motor. This interaction causes a change in behavior, such as in direction or speed of rotation of flagella.

Interactions and regulation (reference wiring, genes placed by orthology):
- LRC39_08130 [cheR] activates and inhibits LRC39_17260 [mcp]/LRC39_21745 [mcp] and LRC39_08390 [aer] by methylation.
- LRC39_08390 [aer] activates LRC39_08110 [cheA].
- LRC39_17260 [mcp]/LRC39_21745 [mcp] activates LRC39_08110 [cheA].

Genes:
- LRC39_08130: protein-glutamate O-methyltransferase CheR [K00575; EC 2.1.1.80]
- fliG (LRC39_06735): flagellar motor switch protein FliG [K02410]
- fliM (LRC39_19935): flagellar motor switch protein FliM [K02416]
- LRC39_17260: methyl-accepting chemotaxis protein [K03406]
- LRC39_21745: methyl-accepting chemotaxis protein [K03406]
- LRC39_08110: chemotaxis protein CheW [K03407; EC 2.7.13.3]
- LRC39_08390: methyl-accepting chemotaxis protein [K03776]
